AGORA2 Escherichia coli PA45: Drug metabolism (part 1 of 2)
Organism: Escherichia coli PA45
184 reactions and 5 genes.

- 1-hydroxy S-ibuprofen-glucuronide + H2O => 1-hydroxy S-ibuprofen + D-glucuronate + H+ in the cytosol. 1-hydroxy S-ibuprofen beta-glucuronidase, encoded by 1005511.3.2315_56.peg or 1005511.3.2316_56.peg.
- 1-OH-midazolam-glucuronide + H2O => 1-OH-midazolam + D-glucuronate in the cytosol. 1-OH-midazolam-glucuronide beta-glucuronidase, encoded by 1005511.3.2315_56.peg or 1005511.3.2316_56.peg.
- 2-hydroxy-atorvastatin-acyl-glucuronide + H2O => 2-hydroxy-atorvastatin-acid / ortho-hydroxy-atorvastatin acid + D-glucuronate + H+ in the cytosol. 2-hydroxy-atorvastatin-acyl-glucuronide beta-glucuronidase, encoded by 1005511.3.2315_56.peg or 1005511.3.2316_56.peg.
- 2-hydroxy-atorvastatin-lactone-glucuronide + H2O => 2-hydroxy-atorvastatin-lactone / ortho-hydroxy-atorvastatin lactone + D-glucuronate in the cytosol. 2-hydroxy-atorvastatin-lactone-glucuronide beta-glucuronidase, encoded by 1005511.3.2315_56.peg or 1005511.3.2316_56.peg.
- 2-hydroxy S-ibuprofen-glucuronide + H2O => 2-hydroxy-S-ibuprofen + D-glucuronate + H+ in the cytosol. 2-hydroxy-S-ibuprofen beta-glucuronidase, encoded by 1005511.3.2315_56.peg or 1005511.3.2316_56.peg.
- 2-Hydroxy Carbamazepine Glucuronide + H2O => 2-Hydroxycarbamazepine + D-glucuronate in the cytosol. 2-Hydroxy Carbamazepine Glucuronide beta-glucuronidase, encoded by 1005511.3.2315_56.peg or 1005511.3.2316_56.peg.
- 2-Hydroxymetronidazole Glucuronide + H2O => 2-Hydroxymetronidazole + D-glucuronate in the cytosol. 2-Hydroxymetronidazole Glucuronide beta-glucuronidase, encoded by 1005511.3.2315_56.peg or 1005511.3.2316_56.peg.
- 3-hydroxy S-ibuprofen-glucuronide + H2O => 3-hydroxy S-ibuprofen + D-glucuronate + H+ in the cytosol. 3-hydroxy S-ibuprofen beta-glucuronidase, encoded by 1005511.3.2315_56.peg or 1005511.3.2316_56.peg.
- 3-Hydroxy Carbamazepine Glucuronide + H2O => 3-Hydroxycarbamazepine + D-glucuronate in the cytosol. 3-Hydroxy Carbamazepine Glucuronide beta-glucuronidase, encoded by 1005511.3.2315_56.peg or 1005511.3.2316_56.peg.
- 3-Hydroxydesloratadine Glucuronide + H2O => 3-Hydroxydesloratadine + D-glucuronate in the cytosol. 3-Hydroxydesloratadine Glucuronide beta-glucuronidase, encoded by 1005511.3.2315_56.peg or 1005511.3.2316_56.peg.
- 3-Hydroxy N-Desethylamiodarone Glucuronide (3-Hydroxy_MDEA_Glc) (M15) + H2O => 3-Hydroxy N-Desethylamiodarone (3-Hydroxy_MDEA) (M8) + D-glucuronate in the cytosol. 3-Hydroxy N-Desethylamiodarone Glucuronide (3-Hydroxy_MDEA_Glc) (M15) beta-glucuronidase, encoded by 1005511.3.2315_56.peg or 1005511.3.2316_56.peg.
- 3-Hydroxymorphinan O-Glucuronide + H2O => 3-Hydroxymorphinan + D-glucuronate in the cytosol. 3-Hydroxymorphinan O-Glucuronide beta-glucuronidase, encoded by 1005511.3.2315_56.peg or 1005511.3.2316_56.peg.
- 4-Dehydroxytempol 1-O-Glucuronide + H2O => 4-Dehydroxytempol + D-glucuronate + H+ in the cytosol. 4-Dehydroxytempol 1-O-Glucuronide beta-glucuronidase, encoded by 1005511.3.2315_56.peg or 1005511.3.2316_56.peg.
- 4-OH-midazolam-glucuronide + H2O => 4-OH-midazolam + D-glucuronate in the cytosol. 4-OH-midazolam-glucuronide beta-glucuronidase, encoded by 1005511.3.2315_56.peg or 1005511.3.2316_56.peg.
- 4-Hydroxydiclofenac Glucuronide + H2O => 4-Hydroxydiclofenac + D-glucuronate + H+ in the cytosol. 4-Hydroxydiclofenac Glucuronide beta-glucuronidase, encoded by 1005511.3.2315_56.peg or 1005511.3.2316_56.peg.
- 4-Hydroxybenzyl Ketoprofen Glucuronide + H2O => 4-Hydroxybenzyl Ketoprofen + D-glucuronate + H+ in the cytosol. 4-Hydroxybenzyl Ketoprofen Glucuronide beta-glucuronidase, encoded by 1005511.3.2315_56.peg or 1005511.3.2316_56.peg.
- 4-Hydroxy Levamisole Glucuronide + H2O => 4-Hydroxy Levamisole (M1) + D-glucuronate in the cytosol. 4-Hydroxy Levamisole Glucuronide beta-glucuronidase, encoded by 1005511.3.2315_56.peg or 1005511.3.2316_56.peg.
- 4-Hydroxymethamphetamine Glucuronide + H2O => 4-Hydroxymethamphetamine + D-glucuronate + H+ in the cytosol. 4-Hydroxymethamphetamine Glucuronide beta-glucuronidase, encoded by 1005511.3.2315_56.peg or 1005511.3.2316_56.peg.
- 4-Hydroxypropranolol Glucuronide + H2O => 4-Hydroxypropanolol + D-glucuronate in the cytosol. 4-Hydroxypropranolol Glucuronide beta-glucuronidase, encoded by 1005511.3.2315_56.peg or 1005511.3.2316_56.peg.
- 4-Hydroxy Triazolam Glucuronide + H2O => 4-Hydroxytriazolam + D-glucuronate in the cytosol. 4-Hydroxy Triazolam Glucuronide beta-glucuronidase, encoded by 1005511.3.2315_56.peg or 1005511.3.2316_56.peg.
- 4-Hydroxyvoriconazole Glucuronide + H2O => 4-Hydroxyvoriconazole + D-glucuronate + H+ in the cytosol. 4-Hydroxyvoriconazole Glucuronide beta-glucuronidase, encoded by 1005511.3.2315_56.peg or 1005511.3.2316_56.peg.
- 5-hydroxy-fluvastatin-glucuronide + H2O => 5-hydroxy-fluvastatin + D-glucuronate in the cytosol. 5-hydroxy-fluvastatin-glucuronide beta-glucuronidase, encoded by 1005511.3.2315_56.peg or 1005511.3.2316_56.peg.
- 5-Hydroxy-Sulfapyridine-O-Glucuronide + H2O => 5-Hydroxy-Sulfapyridine + D-glucuronate + H+ in the cytosol. 5-Hydroxy-Sulfapyridine-O-Glucuronide beta-glucuronidase, encoded by 1005511.3.2315_56.peg or 1005511.3.2316_56.peg.
- 6-beta-OH-gliclazide-glucuronide + H2O => 6-beta-OH-gliclazide + D-glucuronate in the cytosol. 6-beta-OH-gliclazide-glucuronide beta-glucuronidase, encoded by 1005511.3.2315_56.peg or 1005511.3.2316_56.peg.
- 6-hydroxy-fluvastatin-glucuronide + H2O => 6-hydroxy-fluvastatin + D-glucuronate in the cytosol. 6-hydroxy-fluvastatin-glucuronide beta-glucuronidase, encoded by 1005511.3.2315_56.peg or 1005511.3.2316_56.peg.
- 7-beta-OH-gliclazide-glucuronide + H2O => 7-beta-OH-gliclazide + D-glucuronate in the cytosol. 7-beta-OH-gliclazide beta-glucuronidase, encoded by 1005511.3.2315_56.peg or 1005511.3.2316_56.peg.
- 7-hydroxy-Efavirenz Glucuronide + H2O => 7-hydroxy-Efavirenz + D-glucuronate + H+ in the cytosol. 7-hydroxy-Efavirenz Glucuronide beta-glucuronidase, encoded by 1005511.3.2315_56.peg or 1005511.3.2316_56.peg.
- 8,14-Dihydroxyefavirenz Glucuronide + H2O => 8,14-Dihydroxyefavirenz + D-glucuronate + H+ in the cytosol. 8 14-Dihydroxyefavirenz Glucuronide beta-glucuronidase, encoded by 1005511.3.2315_56.peg or 1005511.3.2316_56.peg.
- 8-hydroxy-Efavirenz Glucuronide + H2O => 8-hydroxy-Efavirenz + D-glucuronate + H+ in the cytosol. 8-hydroxy-Efavirenz Glucuronide beta-glucuronidase, encoded by 1005511.3.2315_56.peg or 1005511.3.2316_56.peg.
- 5-Aminosalicylic Acid (Mesalamine) + Acetyl-CoA => N-Acetyl-5-Aminosalicylic Acid + CoA in the cytosol. 5-aminosalicylic acid acetylation, encoded by 1005511.3.2123_48.peg or 1005511.3.2124_48.peg.
- Acetaminophen glucuronide + H2O => acetaminophen/ paracetamol + D-glucuronate in the cytosol. Acetaminophen glucuronide beta-glucuronidase, encoded by 1005511.3.2315_56.peg or 1005511.3.2316_56.peg.
- Acetaminophen Glucuronide + H2O => acetaminophen/ paracetamol + D-glucuronate in the cytosol. Acetaminophen Glucuronide beta-glucuronidase, encoded by 1005511.3.2315_56.peg or 1005511.3.2316_56.peg.
- Acetyl 4-Aminobenzoylglycine Glucuronide + H2O => Acetyl 4-Aminobenzoylglycine + D-glucuronate in the cytosol. Acetyl 4-Aminobenzoylglycine Glucuronide beta-glucuronidase, encoded by 1005511.3.2315_56.peg or 1005511.3.2316_56.peg.
- O2 [periplasm] + R788 (Fostamatinib) [periplasm] => CO2 [periplasm] + H+ [cytosol] + phosphate [cytosol] + R406 [periplasm]. Glycerone Phosphate Phosphohydrolase (Fostamatinib), periplasmatic, no gene assigned.
- 4-Hydroxyalprazolam Glucuronide + H2O => 4-Hydroxyalprazolam + D-glucuronate in the cytosol. 4-Hydroxyalprazolam Glucuronide beta-glucuronidase, encoded by 1005511.3.2315_56.peg or 1005511.3.2316_56.peg.
- Alpha-Hydroxyalprazolam Glucuronide + H2O => Alpha-Hydroxyalprazolam + D-glucuronate in the cytosol. Alpha-Hydroxyalprazolam Glucuronide beta-glucuronidase, encoded by 1005511.3.2315_56.peg or 1005511.3.2316_56.peg.
- Desmethylalfentanil Glucuronide (AM14 Glucuronide) + H2O => Desmethylalfentanil (AM14) + D-glucuronate + H+ in the cytosol. Desmethylalfentanil Glucuronide (AM14 Glucuronide) beta-glucuronidase, encoded by 1005511.3.2315_56.peg or 1005511.3.2316_56.peg.
- AM1c-glucuronide (cyclosporine) + H2O => AM1c (cyclosporine) + D-glucuronate in the cytosol. AM1c-glucuronide (cyclosporine) beta-glucuronidase, encoded by 1005511.3.2315_56.peg or 1005511.3.2316_56.peg.
- N-(4-Hydroxyphenyl)Propanamide Glucuronide (AM5 Glucuronide) + H2O => N-(4-Hydroxyphenyl)Propanamide (AM5) + D-glucuronate + H+ in the cytosol. N-(4-Hydroxyphenyl)Propanamide Glucuronide (AM5 Glucuronide) beta-glucuronidase, encoded by 1005511.3.2315_56.peg or 1005511.3.2316_56.peg.
- Desmethylnoralfentanil Glucuronide (AM6 Glucuronide) + H2O => Desmethylnoralfentanil (AM6) + D-glucuronate + H+ in the cytosol. Desmethylnoralfentanil Glucuronide (AM6 Glucuronide) beta-glucuronidase, encoded by 1005511.3.2315_56.peg or 1005511.3.2316_56.peg.
- Carboxylamiodarone Glucuronide (M19) + H2O => Carboxylamiodarone (M12) + D-glucuronate + H+ in the cytosol. Carboxylamiodarone Glucuronide (M19) beta-glucuronidase, encoded by 1005511.3.2315_56.peg or 1005511.3.2316_56.peg.
- Amiodarone Glucuronide (M16) + H2O => Amiodarone + D-glucuronate + H+ in the cytosol. Amiodarone Glucuronide (M16) beta-glucuronidase, encoded by 1005511.3.2315_56.peg or 1005511.3.2316_56.peg.
- Amantadine M6 Glucuronide + H2O => Oxidation Product Of M3 M6 + D-glucuronate in the cytosol. Amantadine M6 Glucuronide beta-glucuronidase, encoded by 1005511.3.2315_56.peg or 1005511.3.2316_56.peg.
- 4-Aminobenzoylglycine Glucuronide + H2O => 4-Aminobenzoylglycine + D-glucuronate in the cytosol. 4-Aminobenzoylglycine Glucuronide beta-glucuronidase, encoded by 1005511.3.2315_56.peg or 1005511.3.2316_56.peg.
- atorvastatin-acyl-glucuronide / G2 => atorvastatin-lactone + D-glucuronate in the cytosol. atorvastatin-acyl-glucuronide / G2 beta-glucuronidase, encoded by 1005511.3.2315_56.peg or 1005511.3.2316_56.peg.
- atorvastatin-ether-glucuronide -G1 + 2 H2O => atorvastatin-acid + 2 D-glucuronate in the cytosol. atorvastatin-ether-glucuronide -G1 beta-glucuronidase, encoded by 1005511.3.2315_56.peg or 1005511.3.2316_56.peg.
- atorvastatin-lactone-ether-glucuronide / G3 + H2O => atorvastatin-lactone + D-glucuronate in the cytosol. atorvastatin-lactone-ether-glucuronide / G3 beta-glucuronidase, encoded by 1005511.3.2315_56.peg or 1005511.3.2316_56.peg.
- Bis-(P-Hydroxy-Phenyl)-Pyridyl-2-Methane Glucuronide + H2O => (Bis-(P-Hydroxyphenyl)-Pyridyl-2-Methane + D-glucuronate + H+ in the cytosol. Bis-(P-Hydroxy-Phenyl)-Pyridyl-2-Methane Glucuronide beta-glucuronidase, encoded by 1005511.3.2315_56.peg or 1005511.3.2316_56.peg.
- BILR M10 + H2O => BILR 355 + D-glucuronate + H+ in the cytosol. BILR M10 beta-glucuronidase, encoded by 1005511.3.2315_56.peg or 1005511.3.2316_56.peg.
- BILR M12 + H2O => BILR M7 + D-glucuronate + H+ in the cytosol. BILR M12 beta-glucuronidase, encoded by 1005511.3.2315_56.peg or 1005511.3.2316_56.peg.
- BILR M15 + H2O => BILR M14 + D-glucuronate + H+ in the cytosol. BILR M15 beta-glucuronidase, encoded by 1005511.3.2315_56.peg or 1005511.3.2316_56.peg.
- BILR M16 + H2O => BILR 355 + D-glucuronate + H+ in the cytosol. BILR M16 beta-glucuronidase, encoded by 1005511.3.2315_56.peg or 1005511.3.2316_56.peg.
- Bosentan Glucuronide + H2O => Bosentan + D-glucuronate + H+ in the cytosol. Bosentan Glucuronide beta-glucuronidase, encoded by 1005511.3.2315_56.peg or 1005511.3.2316_56.peg.
- Benzoic Acid Glucuronide + H2O => benzoate + D-glucuronate + H+ in the cytosol. Benzoic Acid Glucuronide beta-glucuronidase, encoded by 1005511.3.2315_56.peg or 1005511.3.2316_56.peg.
- Chloramphenicol [periplasm] + H+ [cytosol] + NADPH [cytosol] <=> H2O [cytosol] + NADP+ [cytosol] + Nitrosochloramphenicol [periplasm]. Chloramphenicol Microbiota nitroreduction, periplasmatic, no gene assigned.
- S-carboxy ibuprofen glucuronide + H2O => S-carboxy ibuprofen + D-glucuronate + H+ in the cytosol. S-carboxy ibuprofen beta-glucuronidase, encoded by 1005511.3.2315_56.peg or 1005511.3.2316_56.peg.
- Carbamazepine Glucuronide + H2O => Carbamazepine + D-glucuronate in the cytosol. Carbamazepine Glucuronide beta-glucuronidase, encoded by 1005511.3.2315_56.peg or 1005511.3.2316_56.peg.
- 4 H+ [cytosol] + 0.5 O2 [cytosol] + Ubiquinol-8 [cytosol] => H2O [cytosol] + 4 H+ [periplasm] + Ubiquinone-8 [cytosol]. Cytochrome Cbb3 oxidase (Ubiquinol), periplasmatic, no gene assigned.
- CD6168 Glucuronide + H2O => CD6168 + D-glucuronate + 2 H+ in the cytosol. CD6168 Glucuronide beta-glucuronidase, encoded by 1005511.3.2315_56.peg or 1005511.3.2316_56.peg.
- Chloramphenicol 3-Glucuronide + H2O => Chloramphenicol + D-glucuronate in the cytosol. Chloramphenicol 3-Glucuronide beta-glucuronidase, encoded by 1005511.3.2315_56.peg or 1005511.3.2316_56.peg.
- Carboxycelecoxib Glucuronide + H2O => Carboxycelecoxib + D-glucuronate + H+ in the cytosol. Carboxycelecoxib Glucuronide beta-glucuronidase, encoded by 1005511.3.2315_56.peg or 1005511.3.2316_56.peg.
- Celecoxib Glucuronide + H2O => Celecoxib + D-glucuronate in the cytosol. Celecoxib Glucuronide beta-glucuronidase, encoded by 1005511.3.2315_56.peg or 1005511.3.2316_56.peg.
- Clopidogrel Acyl-Beta-D-Glucuronide + H2O => Clopidogrel Carboxylic Acid + D-glucuronate in the cytosol. Clopidogrel Acyl-Beta-D-Glucuronide beta-glucuronidase, encoded by 1005511.3.2315_56.peg or 1005511.3.2316_56.peg.
- cerivastatin-M1-glucuronide + H2O => cerivastatin-M1 + D-glucuronate in the cytosol. cerivastatin-M1-glucuronide beta-glucuronidase, encoded by 1005511.3.2315_56.peg or 1005511.3.2316_56.peg.
- cerivastatin-M23-glucuronide + H2O => cerivastatin-M23 + D-glucuronate in the cytosol. cerivastatin-M23-glucuronide beta-glucuronidase, encoded by 1005511.3.2315_56.peg or 1005511.3.2316_56.peg.
- Clonazepam [periplasm] + 3 H+ [cytosol] + 3 NADPH [cytosol] <=> 7-Aminoclonazepam [periplasm] + 2 H2O [cytosol] + 3 NADP+ [cytosol]. Clonazepam Microbiota nitroreduction, periplasmatic, no gene assigned.
- Deaminated Amiodarone Glucuronide (M14) + H2O => Deaminated Amiodarone (M5) + D-glucuronate in the cytosol. Deaminated Amiodarone Glucuronide (M14) beta-glucuronidase, encoded by 1005511.3.2315_56.peg or 1005511.3.2316_56.peg.
- Diclofenac Acyl Glucuronide + H2O => Diclofenac + D-glucuronate + H+ in the cytosol. Diclofenac Acyl Glucuronide beta-glucuronidase, encoded by 1005511.3.2315_56.peg or 1005511.3.2316_56.peg.
- Di-N-Desethylamiodarone Glucuronide Conjugate (DDEA_Glc) + H2O => Di-N-Desethylamiodarone (DDEA) + D-glucuronate in the cytosol. Di-N-Desethylamiodarone Glucuronide Conjugate (DDEA_Glc) beta-glucuronidase, encoded by 1005511.3.2315_56.peg or 1005511.3.2316_56.peg.
- Desmethylastemozole Glucuronide + H2O => Desmethylastemizole + D-glucuronate in the cytosol. Desmethylastemozole Glucuronide beta-glucuronidase, encoded by 1005511.3.2315_56.peg or 1005511.3.2316_56.peg.
- Digoxin 16-Glucuronide + H2O => Digoxin + D-glucuronate + H+ in the cytosol. Digoxin 16-Glucuronide beta-glucuronidase, encoded by 1005511.3.2315_56.peg or 1005511.3.2316_56.peg.
- Deleobuvir Glucuronide + H2O => Deleobuvir + D-glucuronate + 2 H+ in the cytosol. Deleobuvir Glucuronide beta-glucuronidase, encoded by 1005511.3.2315_56.peg or 1005511.3.2316_56.peg.
- Donepezil Metabolite M11 + H2O => 6-O-Desmethyldonepezil + D-glucuronate in the cytosol. Donepezil Metabolite M11 beta-glucuronidase, encoded by 1005511.3.2315_56.peg or 1005511.3.2316_56.peg.
- Donepezil Metabolite M12 + H2O => 5-O-Desmethyl Donepezil + D-glucuronate in the cytosol. Donepezil Metabolite M12 beta-glucuronidase, encoded by 1005511.3.2315_56.peg or 1005511.3.2316_56.peg.
- Donepezil Metabolite M13 + H2O => Donepezil Metabolite M9 + D-glucuronate in the cytosol. Donepezil Metabolite M13 beta-glucuronidase, encoded by 1005511.3.2315_56.peg or 1005511.3.2316_56.peg.
- Donepezil Metabolite M14 + H2O => Donepezil Metabolite M9 + D-glucuronate in the cytosol. Donepezil Metabolite M14 beta-glucuronidase, encoded by 1005511.3.2315_56.peg or 1005511.3.2316_56.peg.
- Etravarine Dihydroxylated Glucuronide + H2O => Etravarine Dihydroxylated (M4, M5, M6) + D-glucuronate + H+ in the cytosol. Etravarine Dihydroxylated Glucuronide beta-glucuronidase, encoded by 1005511.3.2315_56.peg or 1005511.3.2316_56.peg.
- Dihydroxyvoriconazole Glucuronide + H2O => Dihydroxyvoriconazole + D-glucuronate + H+ in the cytosol. Dihydroxyvoriconazole Glucuronide beta-glucuronidase, encoded by 1005511.3.2315_56.peg or 1005511.3.2316_56.peg.
- Dextrorphan O-Glucuronide + H2O => Dextrorphan + D-glucuronate + H+ in the cytosol. Dextrorphan O-Glucuronide beta-glucuronidase, encoded by 1005511.3.2315_56.peg or 1005511.3.2316_56.peg.
- Efavirenz Glucuronide + H2O => Efavirenz + D-glucuronate + H+ in the cytosol. Efavirenz Glucuronide beta-glucuronidase, encoded by 1005511.3.2315_56.peg or 1005511.3.2316_56.peg.
- Eltrombopag Glucuronide (M2) + H2O => Eltrombopag + D-glucuronate + H+ in the cytosol. Eltrombopag Glucuronide (M2) beta-glucuronidase, encoded by 1005511.3.2315_56.peg or 1005511.3.2316_56.peg.
- Eltrombopag M4 (Glucuronide Conjugate) + H2O => D-glucuronate + H+ + Sb_Y (Intermediate Of M4) in the cytosol. Eltrombopag M4 (Glucuronide Conjugate) beta-glucuronidase, encoded by 1005511.3.2315_56.peg or 1005511.3.2316_56.peg.
- 17beta-estradiol 3-glucosiduronic acid + H2O => Estradiol c + D-glucuronate + H+ in the cytosol. Estradiol-17-glucuronide beta-glucuronidase, encoded by 1005511.3.2315_56.peg or 1005511.3.2316_56.peg.
- 16-Glucuronide-estriol + H2O => Estriol c + D-glucuronate + H+ in the cytosol. Estriol-16-glucuronide beta-glucuronidase, encoded by 1005511.3.2315_56.peg or 1005511.3.2316_56.peg.
- estrone 3-glucosiduronic acid + H2O => Estrone cytosol + D-glucuronate + H+ in the cytosol. Estrone-3-glucuronide beta-glucuronidase, encoded by 1005511.3.2315_56.peg or 1005511.3.2316_56.peg.
- Ezetimibe Glucuronide + H2O => Ezetimibe + D-glucuronate in the cytosol. Ezetimibe Glucuronide beta-glucuronidase, encoded by 1005511.3.2315_56.peg or 1005511.3.2316_56.peg.
- 5-Fluorocytosine + H2O + H+ => 5-Fluorouracil + Ammonium in the cytosol. Cytosine Deaminase (5-Fluorocytosine), encoded by 1005511.3.537.peg.
- 5-Fluorocytosine + H2O + H+ => 5-Fluorouracil + Ammonium in the periplasm. Cytosine Deaminase (5-Fluorocytosine), periplasmatic, no gene assigned.
- fluvstatin-glucuronide + H2O => fluvastatin + D-glucuronate in the cytosol. fluvstatin-glucuronide beta-glucuronidase, encoded by 1005511.3.2315_56.peg or 1005511.3.2316_56.peg.
- des-isopropyl-dihydro-fluvastatin-tetranor-glucuronide + H2O => des-isopropyl-dihydro-fluvastatin-tetranor + D-glucuronate in the cytosol. des-isopropyl-dihydro-fluvastatin-tetranor-glucuronide beta-glucuronidase, encoded by 1005511.3.2315_56.peg or 1005511.3.2316_56.peg.
- Galantamine Glucuronide + H2O => D-glucuronate + Galantamine in the cytosol. Galantamine Glucuronide beta-glucuronidase, encoded by 1005511.3.2315_56.peg or 1005511.3.2316_56.peg.
- Gemfibrozil 1-O-Beta-Glucuronide + H2O => D-glucuronate + Gemfibrozil + H+ in the cytosol. Gemfibrozil 1-O-Beta-Glucuronide beta-glucuronidase, encoded by 1005511.3.2315_56.peg or 1005511.3.2316_56.peg.
- M3 Glucuronide + H2O => D-glucuronate + Gemfibrozil M3 (Benzoic Acid Metabolite) + H+ in the cytosol. M3 Glucuronide beta-glucuronidase, encoded by 1005511.3.2315_56.peg or 1005511.3.2316_56.peg.